A KEGG organism pathway
Organism: Sphingopyxis sp. MG (Prokaryotes > Bacteria > Alphaproteobacteria > Sphingopyxis)
The steps and any description are KEGG's general ones. This genome's genes are matched to them by orthology.

[Reaction sequence 1]
Step 1: Pyruvate => (S)-2-Acetolactate. (S)-2-Acetolactate + CO2 <=> 2 Pyruvate (R00226, EC 2.2.1.6). Catalysed by acetolactate synthase I/II/III large subunit: C3E99_03535, C3E99_05315, ilvB (C3E99_05840), C3E99_12420, C3E99_12650; acetolactate synthase I/III small subunit: C3E99_05835.
Step 2: (S)-2-Acetolactate <=> 3-Hydroxy-3-methyl-2-oxobutanoic acid (R05071, EC 1.1.1.86). Catalysed by ketol-acid reductoisomerase: C3E99_05830.
Step 3: 3-Hydroxy-3-methyl-2-oxobutanoic acid => (R)-2,3-Dihydroxy-3-methylbutanoate. (R)-2,3-Dihydroxy-3-methylbutanoate + NADP+ <=> 3-Hydroxy-3-methyl-2-oxobutanoic acid + NADPH + H+ (R04440, EC 1.1.1.86). Catalysed by ketol-acid reductoisomerase: C3E99_05830.
  Alternative to steps 2-3: (S)-2-Acetolactate => (R)-2,3-Dihydroxy-3-methylbutanoate. (R)-2,3-Dihydroxy-3-methylbutanoate + NADP+ <=> (S)-2-Acetolactate + NADPH + H+ (R04439, EC 1.1.1.86). Catalysed by ketol-acid reductoisomerase: C3E99_05830.
Step 4: (R)-2,3-Dihydroxy-3-methylbutanoate => 3-Methyl-2-oxobutanoic acid. (R)-2,3-Dihydroxy-3-methylbutanoate <=> 3-Methyl-2-oxobutanoic acid + H2O (R04441, EC 4.2.1.9). Catalysed by dihydroxy-acid dehydratase: C3E99_09210.
Step 5: 3-Methyl-2-oxobutanoic acid <=> L-Valine. L-Valine + 2-Oxoglutarate <=> 3-Methyl-2-oxobutanoic acid + L-Glutamate (R01214, EC 2.6.1.42). Catalysed by branched-chain amino acid aminotransferase: C3E99_01540, C3E99_08940.
Step 6: New starting compound: 2-Oxobutanoate => (S)-2-Aceto-2-hydroxybutanoate. Pyruvate + 2-Oxobutanoate <=> (S)-2-Aceto-2-hydroxybutanoate + CO2 (R08648, EC 2.2.1.6). Catalysed by acetolactate synthase I/II/III large subunit: C3E99_03535, C3E99_05315, ilvB, C3E99_12420, C3E99_12650; acetolactate synthase I/III small subunit: C3E99_05835.
Step 7: (S)-2-Aceto-2-hydroxybutanoate <=> (R)-3-Hydroxy-3-methyl-2-oxopentanoate (R05069, EC 1.1.1.86). Catalysed by ketol-acid reductoisomerase: C3E99_05830.
Step 8: (R)-3-Hydroxy-3-methyl-2-oxopentanoate => (R)-2,3-Dihydroxy-3-methylpentanoate. (R)-2,3-Dihydroxy-3-methylpentanoate + NADP+ <=> (R)-3-Hydroxy-3-methyl-2-oxopentanoate + NADPH + H+ (R05068, EC 1.1.1.86). Catalysed by ketol-acid reductoisomerase: C3E99_05830.
Step 9: (R)-2,3-Dihydroxy-3-methylpentanoate => (S)-3-Methyl-2-oxopentanoic acid. (R)-2,3-Dihydroxy-3-methylpentanoate <=> (S)-3-Methyl-2-oxopentanoic acid + H2O (R05070, EC 4.2.1.9). Catalysed by dihydroxy-acid dehydratase: C3E99_09210.
Step 10: (S)-3-Methyl-2-oxopentanoic acid <=> L-Isoleucine. L-Isoleucine + 2-Oxoglutarate <=> (S)-3-Methyl-2-oxopentanoic acid + L-Glutamate (R02199, EC 2.6.1.42). Catalysed by branched-chain amino acid aminotransferase: C3E99_01540, C3E99_08940.

[Reaction sequence 2]
Step 1: L-Aspartate => 4-Phospho-L-aspartate. ATP + L-Aspartate <=> ADP + 4-Phospho-L-aspartate (R00480, EC 2.7.2.4). Catalysed by aspartate kinase: C3E99_04350, C3E99_07235.
Step 2: 4-Phospho-L-aspartate => L-Aspartate 4-semialdehyde. L-Aspartate 4-semialdehyde + Orthophosphate + NADP+ <=> 4-Phospho-L-aspartate + NADPH + H+ (R02291, EC 1.2.1.11). Catalysed by aspartate-semialdehyde dehydrogenase: C3E99_00635.
Step 3: L-Aspartate 4-semialdehyde => (2S,4S)-4-Hydroxy-2,3,4,5-tetrahydrodipicolinate. L-Aspartate 4-semialdehyde + Pyruvate <=> (2S,4S)-4-Hydroxy-2,3,4,5-tetrahydrodipicolinate + H2O (R10147, EC 4.3.3.7). Catalysed by 4-hydroxy-tetrahydrodipicolinate synthase: C3E99_02025, C3E99_05960, C3E99_10100.
Step 4: (2S,4S)-4-Hydroxy-2,3,4,5-tetrahydrodipicolinate => 2,3,4,5-Tetrahydrodipicolinate. 2,3,4,5-Tetrahydrodipicolinate + NAD+ + H2O <=> (2S,4S)-4-Hydroxy-2,3,4,5-tetrahydrodipicolinate + NADH + H+ (R04198, EC 1.17.1.8). Catalysed by 4-hydroxy-tetrahydrodipicolinate reductase: C3E99_19015. Alternatively: 2,3,4,5-Tetrahydrodipicolinate + NADP+ + H2O <=> (2S,4S)-4-Hydroxy-2,3,4,5-tetrahydrodipicolinate + NADPH + H+ (R04199, EC 1.17.1.8). Catalysed by 4-hydroxy-tetrahydrodipicolinate reductase: C3E99_19015.
Step 5: 2,3,4,5-Tetrahydrodipicolinate => N-Succinyl-2-L-amino-6-oxoheptanedioate. Succinyl-CoA + 2,3,4,5-Tetrahydrodipicolinate + H2O <=> CoA + N-Succinyl-2-L-amino-6-oxoheptanedioate (R04365, EC 2.3.1.117). Catalysed by 2,3,4,5-tetrahydropyridine-2,6-dicarboxylate N-succinyltransferase: dapD (C3E99_17905).
Step 6: N-Succinyl-2-L-amino-6-oxoheptanedioate => N-Succinyl-LL-2,6-diaminoheptanedioate. N-Succinyl-LL-2,6-diaminoheptanedioate + 2-Oxoglutarate <=> N-Succinyl-2-L-amino-6-oxoheptanedioate + L-Glutamate (R04475, EC 2.6.1.17). Catalysed by acetylornithine/N-succinyldiaminopimelate aminotransferase: C3E99_08445.
Step 7: N-Succinyl-LL-2,6-diaminoheptanedioate => LL-2,6-Diaminoheptanedioate. N-Succinyl-LL-2,6-diaminoheptanedioate + H2O <=> Succinate + LL-2,6-Diaminoheptanedioate (R02734, EC 3.5.1.18). Catalysed by succinyl-diaminopimelate desuccinylase: C3E99_00045.
Step 8: LL-2,6-Diaminoheptanedioate <=> meso-2,6-Diaminoheptanedioate (R02735, EC 5.1.1.7). Catalysed by diaminopimelate epimerase: C3E99_00585.
Step 9: meso-2,6-Diaminoheptanedioate => L-Lysine. meso-2,6-Diaminoheptanedioate <=> L-Lysine + CO2 (R00451, EC 4.1.1.20). Catalysed by diaminopimelate decarboxylase: C3E99_05205, lysA (C3E99_12470).

[Reaction sequence 3 (genes listed for only part of it)]
Step 1: L-Aspartate => 4-Phospho-L-aspartate. Reaction R00480 (C3E99_04350, C3E99_07235), as in step 1 of reaction sequence 2.
Step 2: 4-Phospho-L-aspartate => L-Aspartate 4-semialdehyde. Reaction R02291 (C3E99_00635), as in step 2 of reaction sequence 2.
Step 3: L-Aspartate 4-semialdehyde => L-Homoserine. L-Homoserine + NAD+ <=> L-Aspartate 4-semialdehyde + NADH + H+ (R01773, EC 1.1.1.3). Catalysed by homoserine dehydrogenase: C3E99_16405. Alternatively: L-Homoserine + NADP+ <=> L-Aspartate 4-semialdehyde + NADPH + H+ (R01775, EC 1.1.1.3). Catalysed by homoserine dehydrogenase: C3E99_16405.
Step 4: L-Homoserine => O-Succinyl-L-homoserine. Succinyl-CoA + L-Homoserine <=> CoA + O-Succinyl-L-homoserine (R01777, EC 2.3.1.46). Catalysed by homoserine O-acetyltransferase/O-succinyltransferase: C3E99_09310, C3E99_17200.
Step 5: O-Succinyl-L-homoserine => L-Cystathionine. O-Succinyl-L-homoserine + L-Cysteine <=> L-Cystathionine + Succinate (R03260, EC 2.5.1.48). Catalysed by cystathionine gamma-synthase: metB (C3E99_09750).
Step 6: From the product of step 3: L-Homoserine => O-Phospho-L-homoserine. ATP + L-Homoserine <=> ADP + O-Phospho-L-homoserine (R01771, EC 2.7.1.39). Catalysed by homoserine kinase type II: thrB (C3E99_09500).
Step 7: O-Phospho-L-homoserine => L-Cystathionine. Reaction R13363. No gene is listed for this step.
Step 8: L-Cystathionine => L-Homocysteine. L-Cystathionine + H2O <=> L-Homocysteine + Ammonia + Pyruvate (R01286, EC 4.4.1.13). Catalysed by cysteine-S-conjugate beta-lyase: metC (C3E99_14065).
Step 9: L-Homocysteine => L-Methionine. 5-Methyltetrahydrofolate + L-Homocysteine <=> Tetrahydrofolate + L-Methionine (R00946, EC 2.1.1.13). Catalysed by 5-methyltetrahydrofolate--homocysteine methyltransferase: C3E99_01480, metH (C3E99_01490). Alternatively: 5-Methyltetrahydropteroyltri-L-glutamate + L-Homocysteine <=> Tetrahydropteroyltri-L-glutamate + L-Methionine (R04405, EC 2.1.1.14). Catalysed by 5-methyltetrahydropteroyltriglutamate--homocysteine methyltransferase: C3E99_05790, C3E99_18630.

[Reaction sequence 4]
Step 1: 5-Phospho-alpha-D-ribose 1-diphosphate => 1-(5-Phospho-D-ribosyl)-ATP. 1-(5-Phospho-D-ribosyl)-ATP + Diphosphate <=> ATP + 5-Phospho-alpha-D-ribose 1-diphosphate (R01071, EC 2.4.2.17). Catalysed by ATP phosphoribosyltransferase: C3E99_04730; ATP phosphoribosyltransferase regulatory subunit: C3E99_03185.
Step 2: 1-(5-Phospho-D-ribosyl)-ATP => Phosphoribosyl-AMP. 1-(5-Phospho-D-ribosyl)-ATP + H2O <=> Phosphoribosyl-AMP + Diphosphate (R04035, EC 3.6.1.31). Catalysed by phosphoribosyl-ATP pyrophosphohydrolase: C3E99_16075.
Step 3: Phosphoribosyl-AMP => 5-(5-Phospho-D-ribosylaminoformimino)-1-(5-phosphoribosyl)-imidazole-4-carboxamide. Phosphoribosyl-AMP + H2O <=> 5-(5-Phospho-D-ribosylaminoformimino)-1-(5-phosphoribosyl)-imidazole-4-carboxamide (R04037, EC 3.5.4.19). Catalysed by phosphoribosyl-AMP cyclohydrolase: C3E99_07345.
Step 4: 5-(5-Phospho-D-ribosylaminoformimino)-1-(5-phosphoribosyl)-imidazole-4-carboxamide <=> N-(5'-Phospho-D-1'-ribulosylformimino)-5-amino-1-(5''-phospho-D-ribosyl)-4-imidazolecarboxamide (R04640, EC 5.3.1.16). Catalysed by phosphoribosylformimino-5-aminoimidazole carboxamide ribotide isomerase: hisA (C3E99_13790).
Step 5: N-(5'-Phospho-D-1'-ribulosylformimino)-5-amino-1-(5''-phospho-D-ribosyl)-4-imidazolecarboxamide => D-erythro-1-(Imidazol-4-yl)glycerol 3-phosphate. N-(5'-Phospho-D-1'-ribulosylformimino)-5-amino-1-(5''-phospho-D-ribosyl)-4-imidazolecarboxamide + L-Glutamine <=> D-erythro-1-(Imidazol-4-yl)glycerol 3-phosphate + 1-(5'-Phosphoribosyl)-5-amino-4-imidazolecarboxamide + L-Glutamate (R04558, EC 4.3.2.10). Catalysed by imidazole glycerol-phosphate synthase subunit HisF: C3E99_07035, C3E99_13785; imidazole glycerol-phosphate synthase subunit HisH: hisH (C3E99_07030), C3E99_13795.
Step 6: D-erythro-1-(Imidazol-4-yl)glycerol 3-phosphate => 3-(Imidazol-4-yl)-2-oxopropyl phosphate. D-erythro-1-(Imidazol-4-yl)glycerol 3-phosphate <=> 3-(Imidazol-4-yl)-2-oxopropyl phosphate + H2O (R03457, EC 4.2.1.19). Catalysed by imidazoleglycerol-phosphate dehydratase: C3E99_13800.
Step 7: 3-(Imidazol-4-yl)-2-oxopropyl phosphate => L-Histidinol phosphate. L-Histidinol phosphate + 2-Oxoglutarate <=> 3-(Imidazol-4-yl)-2-oxopropyl phosphate + L-Glutamate (R03243, EC 2.6.1.9). Catalysed by histidinol-phosphate aminotransferase: C3E99_17205.
Step 8: L-Histidinol phosphate => L-Histidinol. L-Histidinol phosphate + H2O <=> L-Histidinol + Orthophosphate (R03013, EC 3.1.3.15). Catalysed by histidinol-phosphatase: hisN (C3E99_18145).
Step 9: L-Histidinol => L-Histidinal. L-Histidinol + NAD+ <=> L-Histidinal + NADH + H+ (R03012, EC 1.1.1.23). Catalysed by histidinol dehydrogenase: hisD (C3E99_04735).
Step 10: L-Histidinal => L-Histidine. L-Histidinal + H2O + NAD+ <=> L-Histidine + NADH + H+ (R01163, EC 1.1.1.23). Catalysed by histidinol dehydrogenase: hisD.

[Reaction sequence 5]
Step 1: Phosphoenolpyruvate + D-Erythrose 4-phosphate => 2-Dehydro-3-deoxy-D-arabino-heptonate 7-phosphate. Phosphoenolpyruvate + D-Erythrose 4-phosphate + H2O <=> 2-Dehydro-3-deoxy-D-arabino-heptonate 7-phosphate + Orthophosphate (R01826, EC 2.5.1.54). Catalysed by 3-deoxy-7-phosphoheptulonate synthase: C3E99_01140.
Step 2: 2-Dehydro-3-deoxy-D-arabino-heptonate 7-phosphate => 3-Dehydroquinate. 2-Dehydro-3-deoxy-D-arabino-heptonate 7-phosphate <=> 3-Dehydroquinate + Orthophosphate (R03083, EC 4.2.3.4). Catalysed by 3-dehydroquinate synthase: C3E99_13560.
Step 3: 3-Dehydroquinate => 3-Dehydroshikimate. 3-Dehydroquinate <=> 3-Dehydroshikimate + H2O (R03084, EC 4.2.1.10). Catalysed by 3-dehydroquinate dehydratase II: C3E99_02975, C3E99_10720.
Step 4: 3-Dehydroshikimate => Shikimate. Shikimate + NADP+ <=> 3-Dehydroshikimate + NADPH + H+ (R02413, EC 1.1.1.25). Catalysed by shikimate dehydrogenase: aroE (C3E99_17845).
Step 5: Shikimate => Shikimate 3-phosphate. ATP + Shikimate <=> ADP + Shikimate 3-phosphate (R02412, EC 2.7.1.71). Catalysed by shikimate kinase: C3E99_13555.
Step 6: Shikimate 3-phosphate => 5-O-(1-Carboxyvinyl)-3-phosphoshikimate. Phosphoenolpyruvate + Shikimate 3-phosphate <=> Orthophosphate + 5-O-(1-Carboxyvinyl)-3-phosphoshikimate (R03460, EC 2.5.1.19). Catalysed by 3-phosphoshikimate 1-carboxyvinyltransferase: aroA (C3E99_06120).
Step 7: 5-O-(1-Carboxyvinyl)-3-phosphoshikimate => Chorismate. 5-O-(1-Carboxyvinyl)-3-phosphoshikimate <=> Chorismate + Orthophosphate (R01714, EC 4.2.3.5). Catalysed by chorismate synthase: C3E99_03635.

[Reaction sequence 6]
Step 1: Chorismate => Anthranilate. Chorismate + Ammonia <=> Anthranilate + Pyruvate + H2O (R00985, EC 4.1.3.27). Catalysed by anthranilate synthase component I: trpE (C3E99_09305); anthranilate synthase component II: C3E99_09315. Alternatively: Chorismate + L-Glutamine <=> Anthranilate + Pyruvate + L-Glutamate (R00986, EC 4.1.3.27). Catalysed by anthranilate synthase component I: trpE; anthranilate synthase component II: C3E99_09315.
Step 2: Anthranilate => N-(5-Phospho-D-ribosyl)anthranilate. N-(5-Phospho-D-ribosyl)anthranilate + Diphosphate <=> Anthranilate + 5-Phospho-alpha-D-ribose 1-diphosphate (R01073, EC 2.4.2.18). Catalysed by anthranilate phosphoribosyltransferase: trpD (C3E99_09320).
Step 3: N-(5-Phospho-D-ribosyl)anthranilate <=> 1-(2-Carboxyphenylamino)-1-deoxy-D-ribulose 5-phosphate (R03509, EC 5.3.1.24). Catalysed by phosphoribosylanthranilate isomerase: C3E99_07585.
Step 4: 1-(2-Carboxyphenylamino)-1-deoxy-D-ribulose 5-phosphate => Indoleglycerol phosphate. 1-(2-Carboxyphenylamino)-1-deoxy-D-ribulose 5-phosphate <=> Indoleglycerol phosphate + CO2 + H2O (R03508, EC 4.1.1.48). Catalysed by indole-3-glycerol phosphate synthase: C3E99_09325.
Step 5: Indoleglycerol phosphate => L-Tryptophan. L-Serine + Indoleglycerol phosphate <=> L-Tryptophan + D-Glyceraldehyde 3-phosphate + H2O (R02722, EC 4.2.1.20). Catalysed by tryptophan synthase alpha chain: C3E99_07565; tryptophan synthase beta chain: trpB (C3E99_07575).

[Reaction sequence 7]
Step 1: Glycerone phosphate <=> D-Glyceraldehyde 3-phosphate. D-Glyceraldehyde 3-phosphate <=> Glycerone phosphate (R01015, EC 5.3.1.1). Catalysed by triosephosphate isomerase (TIM): C3E99_09295.
Step 2: D-Glyceraldehyde 3-phosphate <=> 3-Phospho-D-glyceroyl phosphate. D-Glyceraldehyde 3-phosphate + Orthophosphate + NAD+ <=> 3-Phospho-D-glyceroyl phosphate + NADH + H+ (R01061, EC 1.2.1.12). Catalysed by glyceraldehyde 3-phosphate dehydrogenase (phosphorylating): gap (C3E99_08165).
Step 3: 3-Phospho-D-glyceroyl phosphate <=> 3-Phospho-D-glycerate. ATP + 3-Phospho-D-glycerate <=> ADP + 3-Phospho-D-glyceroyl phosphate (R01512, EC 2.7.2.3). Catalysed by phosphoglycerate kinase: pgk (C3E99_08160).
Step 4: 3-Phospho-D-glycerate <=> 2-Phospho-D-glycerate. 2-Phospho-D-glycerate <=> 3-Phospho-D-glycerate (R01518, EC 5.4.2.11). Catalysed by 2,3-bisphosphoglycerate-dependent phosphoglycerate mutase: C3E99_17895.
Step 5: 2-Phospho-D-glycerate <=> Phosphoenolpyruvate. 2-Phospho-D-glycerate <=> Phosphoenolpyruvate + H2O (R00658, EC 4.2.1.11). Catalysed by enolase 1/2/3: C3E99_06720, C3E99_18615.
Step 6: Phosphoenolpyruvate => Pyruvate. ATP + Pyruvate <=> ADP + Phosphoenolpyruvate (R00200, EC 2.7.1.40). Catalysed by pyruvate kinase: pyk (C3E99_02620).

[Reaction sequence 8]
Step 1: L-Glutamate => N-Acetyl-L-glutamate. Acetyl-CoA + L-Glutamate <=> CoA + N-Acetyl-L-glutamate (R00259, EC 2.3.1.1). Catalysed by glutamate N-acetyltransferase / amino-acid N-acetyltransferase: C3E99_12105.
Step 2: N-Acetyl-L-glutamate => N-Acetyl-L-glutamate 5-phosphate. ATP + N-Acetyl-L-glutamate <=> ADP + N-Acetyl-L-glutamate 5-phosphate (R02649, EC 2.7.2.8). Catalysed by acetylglutamate kinase: argB (C3E99_16205).
Step 3: N-Acetyl-L-glutamate 5-phosphate => N-Acetyl-L-glutamate 5-semialdehyde. N-Acetyl-L-glutamate 5-semialdehyde + Orthophosphate + NADP+ <=> N-Acetyl-L-glutamate 5-phosphate + NADPH + H+ (R03443, EC 1.2.1.38). Catalysed by N-acetyl-gamma-glutamyl-phosphate reductase: argC (C3E99_03855).
Step 4: N-Acetyl-L-glutamate 5-semialdehyde => N-Acetylornithine. N-Acetylornithine + 2-Oxoglutarate <=> N-Acetyl-L-glutamate 5-semialdehyde + L-Glutamate (R02283, EC 2.6.1.11). Catalysed by acetylornithine/N-succinyldiaminopimelate aminotransferase: C3E99_08445.
Step 5: N-Acetylornithine => L-Ornithine. N-Acetylornithine + L-Glutamate <=> L-Ornithine + N-Acetyl-L-glutamate (R02282, EC 2.3.1.35). Catalysed by glutamate N-acetyltransferase / amino-acid N-acetyltransferase: C3E99_12105.

[Reaction sequence 9]
Step 1: D-Fructose 6-phosphate + D-Glyceraldehyde 3-phosphate <=> D-Erythrose 4-phosphate + D-Xylulose 5-phosphate (R01067, EC 2.2.1.1). Catalysed by transketolase: C3E99_02385, C3E99_02390, tkt (C3E99_08170).
Step 2: D-Erythrose 4-phosphate + D-Fructose 6-phosphate <=> Sedoheptulose 7-phosphate + D-Glyceraldehyde 3-phosphate. Sedoheptulose 7-phosphate + D-Glyceraldehyde 3-phosphate <=> D-Erythrose 4-phosphate + D-Fructose 6-phosphate (R08575, EC 2.2.1.2). Catalysed by transaldolase: fsa (C3E99_13585).
Step 3: Sedoheptulose 7-phosphate + D-Glyceraldehyde 3-phosphate <=> D-Ribose 5-phosphate + D-Xylulose 5-phosphate (R01641, EC 2.2.1.1). Catalysed by transketolase: C3E99_02385, C3E99_02390, tkt.
Step 4: D-Xylulose 5-phosphate <=> D-Ribulose 5-phosphate. D-Ribulose 5-phosphate <=> D-Xylulose 5-phosphate (R01529, EC 5.1.3.1). Catalysed by ribulose-phosphate 3-epimerase: C3E99_13875.
Step 5: D-Ribulose 5-phosphate <=> D-Ribose 5-phosphate. D-Ribose 5-phosphate <=> D-Ribulose 5-phosphate (R01056, EC 5.3.1.6). Catalysed by ribose 5-phosphate isomerase B: rpiB (C3E99_06595).

[Reaction sequence 10]
Step 1: 3-Phospho-D-glycerate <=> 3-Phosphonooxypyruvate. 3-Phospho-D-glycerate + NAD+ <=> 3-Phosphonooxypyruvate + NADH + H+ (R01513, EC 1.1.1.95). Catalysed by D-3-phosphoglycerate dehydrogenase / 2-oxoglutarate reductase: C3E99_03190.
Step 2: 3-Phosphonooxypyruvate <=> O-Phospho-L-serine. O-Phospho-L-serine + 2-Oxoglutarate <=> 3-Phosphonooxypyruvate + L-Glutamate (R04173, EC 2.6.1.52). Catalysed by phosphoserine aminotransferase: C3E99_03195.
Step 3: O-Phospho-L-serine => L-Serine. O-Phospho-L-serine + H2O <=> L-Serine + Orthophosphate (R00582, EC 3.1.3.3). Catalysed by phosphoserine phosphatase: serB (C3E99_05850).

[Reaction sequence 11]
Step 1: Oxaloacetate + Acetyl-CoA => Citrate. Citrate + CoA <=> Acetyl-CoA + H2O + Oxaloacetate (R00351, EC 2.3.3.1). Catalysed by citrate synthase: gltA (C3E99_09345).
Step 2: Citrate => Isocitrate. Citrate <=> cis-Aconitate + H2O (R01325, EC 4.2.1.3). Catalysed by aconitate hydratase A / 2-methylisocitrate dehydratase: acnA (C3E99_12250). Then: Isocitrate <=> cis-Aconitate + H2O (R01900, EC 4.2.1.3). Catalysed by aconitate hydratase A / 2-methylisocitrate dehydratase: acnA. Alternatively: Citrate <=> Isocitrate (R01324, EC 4.2.1.3). Catalysed by aconitate hydratase A / 2-methylisocitrate dehydratase: acnA.
Step 3: Isocitrate => 2-Oxoglutarate. Isocitrate + NADP+ <=> Oxalosuccinate + NADPH + H+ (R01899, EC 1.1.1.42). Catalysed by isocitrate dehydrogenase: C3E99_05025. Then: Oxalosuccinate <=> 2-Oxoglutarate + CO2 (R00268, EC 1.1.1.42). Catalysed by isocitrate dehydrogenase: C3E99_05025. Alternatively: Isocitrate + NADP+ <=> 2-Oxoglutarate + CO2 + NADPH + H+ (R00267, EC 1.1.1.42). Catalysed by isocitrate dehydrogenase: C3E99_05025.

[Reaction sequence 12]
Step 1: L-Glutamate => L-Glutamyl 5-phosphate. ATP + L-Glutamate <=> ADP + L-Glutamyl 5-phosphate (R00239, EC 2.7.2.11). Catalysed by glutamate 5-kinase: C3E99_01095.
Step 2: L-Glutamyl 5-phosphate => L-Glutamate 5-semialdehyde. L-Glutamate 5-semialdehyde + Orthophosphate + NADP+ <=> L-Glutamyl 5-phosphate + NADPH + H+ (R03313, EC 1.2.1.41). Catalysed by glutamate-5-semialdehyde dehydrogenase: C3E99_00340.
Step 3: L-Glutamate 5-semialdehyde => (S)-1-Pyrroline-5-carboxylate. L-Glutamate 5-semialdehyde <=> (S)-1-Pyrroline-5-carboxylate + H2O (R03314). Non-enzymatic.
Step 4: (S)-1-Pyrroline-5-carboxylate => L-Proline. L-Proline + NADP+ <=> (S)-1-Pyrroline-5-carboxylate + NADPH + H+ (R01251, EC 1.5.1.2). Catalysed by pyrroline-5-carboxylate reductase: proC (C3E99_01530).

[Reaction sequence 13]
Step 1: Carbamoyl phosphate + L-Ornithine => L-Citrulline. Carbamoyl phosphate + L-Ornithine <=> Orthophosphate + L-Citrulline (R01398, EC 2.1.3.3). Catalysed by ornithine carbamoyltransferase: argF (C3E99_08440).
Step 2: L-Citrulline + L-Aspartate => N-(L-Arginino)succinate. ATP + L-Citrulline + L-Aspartate <=> AMP + Diphosphate + N-(L-Arginino)succinate (R01954, EC 6.3.4.5). Catalysed by argininosuccinate synthase: C3E99_02870.
Step 3: N-(L-Arginino)succinate => L-Arginine + Fumarate. N-(L-Arginino)succinate <=> Fumarate + L-Arginine (R01086, EC 4.3.2.1). Catalysed by argininosuccinate lyase: argH (C3E99_12485).

[Reaction sequence 14]
Step 1: L-Serine => O-Acetyl-L-serine. L-Serine + Acetyl-CoA <=> O-Acetyl-L-serine + CoA (R00586, EC 2.3.1.30). Catalysed by serine O-acetyltransferase: C3E99_06750, C3E99_17430.
Step 2: O-Acetyl-L-serine + Hydrogen sulfide => L-Cysteine. O-Acetyl-L-serine + Hydrogen sulfide <=> L-Cysteine + Acetate (R00897, EC 2.5.1.47). Catalysed by cysteine synthase: C3E99_04115, cysK (C3E99_07450), C3E99_17185.

[Reaction sequence 15]
Step 1: Chorismate <=> Prephenate (R01715, EC 5.4.99.5). Catalysed by chorismate mutase: C3E99_06670.
Step 2: Prephenate => Phenylpyruvate. Prephenate <=> Phenylpyruvate + H2O + CO2 (R01373, EC 4.2.1.51). Catalysed by prephenate dehydratase: C3E99_03220.
Step 3: Phenylpyruvate => L-Phenylalanine. L-Phenylalanine + 2-Oxoglutarate <=> Phenylpyruvate + L-Glutamate (R00694, EC 2.6.1.1, 2.6.1.9). Catalysed by aspartate aminotransferase: C3E99_00530, C3E99_11960; histidinol-phosphate aminotransferase: C3E99_17205.

[Reaction sequence 16 (genes listed for only part of it)]
Step 1: Pyruvate => (R)-2-Methylmalate. Reaction R07399. No gene is listed for this step.
Step 2: (R)-2-Methylmalate => 2-Methylmaleate. (R)-2-Methylmalate <=> 2-Methylmaleate + H2O (R03896, EC 4.2.1.35). Catalysed by 3-isopropylmalate/(R)-2-methylmalate dehydratase large subunit: leuC (C3E99_11560), leuC (C3E99_18575), C3E99_18865; 3-isopropylmalate/(R)-2-methylmalate dehydratase small subunit: leuD (C3E99_11570), leuD (C3E99_18580), leuD (C3E99_18860).
Step 3: 2-Methylmaleate => D-erythro-3-Methylmalate. 2-Methylmaleate + H2O <=> D-erythro-3-Methylmalate (R03898, EC 4.2.1.35). Catalysed by 3-isopropylmalate/(R)-2-methylmalate dehydratase large subunit: leuC, C3E99_18865; 3-isopropylmalate/(R)-2-methylmalate dehydratase small subunit: leuD.
Step 4: D-erythro-3-Methylmalate => 2-Oxobutanoate. 2-Oxobutanoate + CO2 + NADH + H+ <=> D-erythro-3-Methylmalate + NAD+ (R00994, EC 1.1.1.85). Catalysed by 3-isopropylmalate dehydrogenase: leuB (C3E99_07685).

[Further reactions]
  L-Threonine => 2-Oxobutanoate. L-Threonine <=> 2-Oxobutanoate + Ammonia (R00996, EC 4.3.1.19). Catalysed by threonine dehydratase: C3E99_02210, C3E99_09125.
  L-Methionine => S-Adenosyl-L-methionine. Orthophosphate + Diphosphate + S-Adenosyl-L-methionine <=> ATP + L-Methionine + H2O (R00177, EC 2.5.1.6). Catalysed by S-adenosylmethionine synthetase: C3E99_12360.
  S-Adenosyl-L-homocysteine => S-Ribosyl-L-homocysteine. S-Adenosyl-L-homocysteine + H2O <=> S-Ribosyl-L-homocysteine + Adenine (R00194, EC 3.2.2.9). Catalysed by adenosylhomocysteine nucleosidase: C3E99_14320.
  O-Phospho-L-homoserine => L-Threonine. O-Phospho-L-homoserine + H2O <=> L-Threonine + Orthophosphate (R01466, EC 4.2.3.1). Catalysed by threonine synthase: C3E99_10470.
  D-Fructose 1,6-bisphosphate <=> D-Glyceraldehyde 3-phosphate. D-Fructose 1,6-bisphosphate <=> Glycerone phosphate + D-Glyceraldehyde 3-phosphate (R01068, EC 4.1.2.13). Catalysed by fructose-bisphosphate aldolase, class I: C3E99_08155.
  Prephenate => 3-(4-Hydroxyphenyl)pyruvate. Prephenate + NAD+ <=> 3-(4-Hydroxyphenyl)pyruvate + CO2 + NADH + H+ (R01728, EC 1.3.1.12). Catalysed by cyclohexadieny/prephenate dehydrogenase: C3E99_17210.
  3-(4-Hydroxyphenyl)pyruvate => L-Tyrosine. L-Tyrosine + 2-Oxoglutarate <=> 3-(4-Hydroxyphenyl)pyruvate + L-Glutamate (R00734, EC 2.6.1.1, 2.6.1.9). Catalysed by aspartate aminotransferase: C3E99_00530, C3E99_11960; histidinol-phosphate aminotransferase: C3E99_17205.
  L-Arogenate => L-Tyrosine. L-Arogenate + NAD+ <=> L-Tyrosine + CO2 + NADH + H+ (R00732, EC 1.3.1.43). Catalysed by cyclohexadieny/prephenate dehydrogenase: C3E99_17210.
  L-Arogenate => L-Phenylalanine. L-Arogenate <=> L-Phenylalanine + H2O + CO2 (R00691, EC 4.2.1.51). Catalysed by prephenate dehydratase: C3E99_03220.
  D-Ribose 5-phosphate => 5-Phospho-alpha-D-ribose 1-diphosphate. ATP + D-Ribose 5-phosphate <=> AMP + 5-Phospho-alpha-D-ribose 1-diphosphate (R01049, EC 2.7.6.1). Catalysed by ribose-phosphate pyrophosphokinase: C3E99_18150.
  L-Aspartate 4-semialdehyde => L-2,4-Diaminobutanoate. L-Glutamate + L-Aspartate 4-semialdehyde <=> 2-Oxoglutarate + L-2,4-Diaminobutanoate (R06977, EC 2.6.1.76). Catalysed by diaminobutyrate-2-oxoglutarate transaminase: ectB (C3E99_07250).
  Pyruvate => Oxaloacetate. ATP + Pyruvate + HCO3- <=> ADP + Orthophosphate + Oxaloacetate (R00344, EC 6.4.1.1). Catalysed by pyruvate carboxylase: pyc (C3E99_14585).
  3-Methyl-2-oxobutanoic acid => alpha-Isopropylmalate. alpha-Isopropylmalate + CoA <=> Acetyl-CoA + 3-Methyl-2-oxobutanoic acid + H2O (R01213, EC 2.3.3.13). Catalysed by 2-isopropylmalate synthase: leuA (C3E99_05800).
  alpha-Isopropylmalate => (2R,3S)-3-Isopropylmalate. (2R,3S)-3-Isopropylmalate <=> alpha-Isopropylmalate (R10170, EC 4.2.1.33). Catalysed by 3-isopropylmalate/(R)-2-methylmalate dehydratase large subunit: leuC, C3E99_18865; 3-isopropylmalate/(R)-2-methylmalate dehydratase small subunit: leuD.
  (2R,3S)-3-Isopropylmalate => 4-Methyl-2-oxopentanoate. (2R,3S)-3-Isopropylmalate + NAD+ <=> 4-Methyl-2-oxopentanoate + CO2 + NADH + H+ (R10052, EC 1.1.1.85). Catalysed by 3-isopropylmalate dehydrogenase: leuB.
  L-Aspartate <=> Oxaloacetate. L-Aspartate + 2-Oxoglutarate <=> Oxaloacetate + L-Glutamate (R00355, EC 2.6.1.1). Catalysed by aspartate aminotransferase: C3E99_00530, C3E99_11960.
  L-Aspartate => L-Asparagine. ATP + L-Aspartate + L-Glutamine + H2O <=> AMP + Diphosphate + L-Asparagine + L-Glutamate (R00578, EC 6.3.5.4). Catalysed by asparagine synthase (glutamine-hydrolysing): C3E99_05255, C3E99_06930.
  L-Glutamate => L-Glutamine. ATP + L-Glutamate + Ammonia <=> ADP + Orthophosphate + L-Glutamine (R00253, EC 6.3.1.2). Catalysed by glutamine synthetase: glnA (C3E99_12090).
  L-Glutamine => L-Glutamate. 2 L-Glutamate + NADP+ <=> L-Glutamine + 2-Oxoglutarate + NADPH + H+ (R00114, EC 1.4.1.13). Catalysed by glutamate synthase (NADPH) large chain: C3E99_04370; glutamate synthase (NADPH) small chain: C3E99_04380.
  L-Threonine <=> Glycine. L-Threonine <=> Glycine + Acetaldehyde (R00751, EC 4.1.2.48). Catalysed by threonine aldolase: C3E99_02880.
  Glycine <=> L-Serine. 5,10-Methylenetetrahydrofolate + Glycine + H2O <=> Tetrahydrofolate + L-Serine (R00945, EC 2.1.2.1). Catalysed by glycine hydroxymethyltransferase: glyA (C3E99_06590).
  L-Serine => Pyruvate. L-Serine <=> Pyruvate + Ammonia (R00220, EC 4.3.1.17, 4.3.1.19). Catalysed by L-serine dehydratase: C3E99_02065; threonine dehydratase: C3E99_02210, C3E99_09125.
  (S)-1-Pyrroline-5-carboxylate => L-Proline. L-Proline + NAD+ <=> (S)-1-Pyrroline-5-carboxylate + NADH + H+ (R01248, EC 1.5.1.2). Catalysed by pyrroline-5-carboxylate reductase: proC.
  O-Phospho-L-serine => L-Cysteine. O-Phospho-L-serine + Hydrogen sulfide <=> L-Cysteine + Orthophosphate (R07274, EC 2.5.1.47). Catalysed by cysteine synthase: C3E99_04115, cysK, C3E99_17185.
  L-Phenylalanine => L-Tyrosine. Tetrahydrobiopterin + L-Phenylalanine + Oxygen <=> Dihydrobiopterin + L-Tyrosine + H2O (R01795, EC 1.14.16.1). Catalysed by phenylalanine-4-hydroxylase: C3E99_11645.
  L-Histidinol => L-Histidine. L-Histidinol + 2 NAD+ + H2O <=> L-Histidine + 2 NADH + 2 H+ (R01158, EC 1.1.1.23). Catalysed by histidinol dehydrogenase: hisD.
  L-Leucine <=> 4-Methyl-2-oxopentanoate. L-Leucine + 2-Oxoglutarate <=> 4-Methyl-2-oxopentanoate + L-Glutamate (R01090, EC 2.6.1.42). Catalysed by branched-chain amino acid aminotransferase: C3E99_01540, C3E99_08940.

The pathway described above: Biosynthesis of amino acids - Sphingopyxis sp. MG
KEGG pathway spho01230
Class: Pathway map

[Modules complete in this genome]
  Valine/isoleucine biosynthesis, pyruvate => valine / 2-oxobutanoate => isoleucine (M00019)
  Serine biosynthesis, glycerate-3P => serine (M00020)
  Cysteine biosynthesis, serine => cysteine (M00021)
  Shikimate pathway, phosphoenolpyruvate + erythrose-4P => chorismate (M00022)
  Tryptophan biosynthesis, chorismate => tryptophan (M00023)
  Histidine biosynthesis, PRPP => histidine (M00026)
  Ornithine biosynthesis, glutamate => ornithine (M00028)
  Ectoine biosynthesis, aspartate => ectoine (M00033)
  Citrate cycle, first carbon oxidation, oxaloacetate => 2-oxoglutarate (M00010)
  Glycolysis, core module involving three-carbon compounds (M00002)
  PRPP biosynthesis, ribose-5P => PRPP (M00005)
  Pentose phosphate pathway, non-oxidative phase, fructose-6P => ribose-5P (M00007)
  Proline biosynthesis, glutamate => proline (M00015)
  Lysine biosynthesis, succinyl-DAP pathway, aspartate => lysine (M00016)
  Methionine biosynthesis, aspartate => homoserine => methionine (M00017)
  Threonine biosynthesis, aspartate => homoserine => threonine (M00018)
  Isoleucine biosynthesis, threonine => 2-oxobutanoate => isoleucine (M00570)
  Leucine biosynthesis, 2-oxoisovalerate => 2-oxoisocaproate (M00432)
  Arginine biosynthesis, ornithine => arginine (M00844)
